Synthesis and degradation of ketone bodies in Bordetella petrii
Subsystem of KBase model GCF_000067205.1, a genome-scale metabolic model of Bordetella petrii. It holds 3 reactions and 14 genes.
The model file names no subsystems; reactions are grouped by the subsystem or pathway that their identifiers have in BiGG, VMH, KEGG or MetaCyc, so a group may be only a fragment of its pathway.

1. (R)-3-Hydroxybutanoate:NAD+ oxidoreductase, EC 1.1.1.30
   NAD + (R)-3-Hydroxybutanoate <=> NADH + H+ + Acetoacetate  (cytosol)
   Genes: BPET_RS19835 and BPET_RS24630 and BPET_RS02760 and BPET_RS08385 and BPET_RS08120

2. succinyl-CoA:acetoacetate CoA-transferase, EC 2.8.3.5
   Succinyl-CoA + Acetoacetate <=> Succinate + Acetoacetyl-CoA  (cytosol)
   Genes: (BPET_RS21220 and BPET_RS09100 and BPET_RS05955) or (BPET_RS05950 and BPET_RS09095)

3. (S)-3-hydroxy-3-methylglutaryl-CoA acetoacetate-lyase (acetyl-CoA-forming), EC 4.1.3.4
   HMG-CoA <=> Acetyl-CoA + Acetoacetate  (cytosol)
   Genes: BPET_RS14095 and BPET_RS23945 and BPET_RS21915 and BPET_RS17425